KBase model GCF_000092925.1: Purine metabolism
Organism: Ancylobacter novellus DSM 506
41 reactions and 55 genes.
The model file names no subsystems; reactions are grouped by the subsystem or pathway that their identifiers have in BiGG, VMH, KEGG or MetaCyc, so a group may be only a fragment of its pathway.

1. guanosine-3',5'-bis(diphosphate) 3'-diphosphohydrolase, EC 3.1.7.2
   H2O + Guanosine 3',5'-bis(diphosphate) → PPi + GDP  (cytosol)
   Genes: SNOV_RS08150

2. (S)-ureidoglycolate amidohydrolase (decarboxylating), EC 3.5.1.116, 3.5.3.19
   H2O + 2 H+ + Ureidoglycolate → CO2 + 2 NH3 + Glyoxalate  (cytosol)
   Genes: SNOV_RS21200

3. ATP:AMP phosphotransferase, EC 2.7.4.3
   ATP + AMP + H+ ⇌ 2 ADP  (cytosol)
   Genes: SNOV_RS07340

4. Adenine aminohydrolase, EC 3.5.4.2
   H2O + H+ + Adenine → NH3 + HYXN  (cytosol)
   Genes: SNOV_RS02425

5. IMP:diphosphate phospho-D-ribosyltransferase, EC 2.4.2.8
   PRPP + HYXN → PPi + H+ + IMP  (cytosol)
   Genes: SNOV_RS16920

6. IMP:L-aspartate ligase (GDP-forming), EC 6.3.4.4
   GTP + L-Aspartate + IMP → Phosphate + GDP + 2 H+ + Adenylosuccinate  (cytosol)
   Genes: SNOV_RS14840

7. N6-(1,2-dicarboxyethyl)AMP AMP-lyase (fumarate-forming), EC 4.3.2.2
   Adenylosuccinate ⇌ AMP + Fumarate  (cytosol)
   Genes: SNOV_RS10695

8. 1-(5'-Phosphoribosyl)-5-amino-4-(N-succinocarboxamide)-imidazole AMP-lyase, EC 4.3.2.2
   SAICAR ⇌ H+ + Fumarate + AICAR  (cytosol)
   Genes: SNOV_RS10695

9. 10-Formyltetrahydrofolate:5'-phosphoribosyl-5-amino-4-imidazolecarboxamide formyltransferase, EC 2.1.2.3
   10-Formyltetrahydrofolate + AICAR ⇌ Tetrahydrofolate + FAICAR  (cytosol)
   Genes: SNOV_RS14005

10. 10-Formyltetrahydrofolate:5'-phosphoribosylglycinamide formyltransferase, EC 2.1.2.2
   10-Formyltetrahydrofolate + GAR ⇌ H+ + Tetrahydrofolate + N-Formyl-GAR  (cytosol)
   Genes: SNOV_RS05565

11. 5'-Phosphoribosylformylglycinamide:L-glutamine amido-ligase (ADP-forming), EC 6.3.5.3
   H2O + ATP + L-Glutamine + N-Formyl-GAR → ADP + Phosphate + L-Glutamate + H+ + 5'-Phosphoribosylformylglycinamidine  (cytosol)
   Genes: SNOV_RS10730 and SNOV_RS10720 and SNOV_RS10725

12. 2-(Formamido)-N1-(5-phosphoribosyl)acetamidine cyclo-ligase (ADP-forming), EC 6.3.3.1
   ATP + 5'-Phosphoribosylformylglycinamidine ⇌ ADP + Phosphate + H+ + AIR  (cytosol)
   Genes: SNOV_RS05570

13. IMP 1,2-hydrolase (decyclizing), EC 2.1.2.3, 3.5.4.10
   H2O + IMP ⇌ FAICAR  (cytosol)
   Genes: SNOV_RS14005

14. IMP:NAD+ oxidoreductase, EC 1.1.1.205
   H2O + NAD + IMP ⇌ NADH + H+ + XMP  (cytosol)
   Genes: SNOV_RS00740 and SNOV_RS05980 and SNOV_RS10100 and SNOV_RS04795 and SNOV_RS13385 and SNOV_RS07675 and SNOV_RS20995 and SNOV_RS20940

15. Xanthosine-5'-phosphate:L-glutamine amido-ligase (AMP-forming), EC 6.3.5.2
   H2O + ATP + L-Glutamine + XMP → PPi + AMP + L-Glutamate + 3 H+ + GMP  (cytosol)
   Genes: SNOV_RS17365 and SNOV_RS04810

16. ATP:GMP phosphotransferase, EC 2.7.4.8
   ATP + H+ + GMP ⇌ ADP + GDP  (cytosol)
   Genes: SNOV_RS12480 and SNOV_RS05460

17. hypoxanthine:NAD+ oxidoreductase, EC 1.17.1.4
   H2O + NAD + HYXN ⇌ NADH + H+ + XAN  (cytosol)
   Genes: SNOV_RS02005 or (SNOV_RS07790 and SNOV_RS16815) or (SNOV_RS16820 and SNOV_RS07800) or (SNOV_RS07795 and SNOV_RS07800 and SNOV_RS16815)

18. xanthine:NAD+ oxidoreductase, EC 1.1.1.204, 1.17.1.4
   H2O + NAD + XAN → NADH + H+ + Urate  (cytosol)
   Genes: SNOV_RS02005 or (SNOV_RS07790 and SNOV_RS07800 and SNOV_RS16820 and SNOV_RS07795 and SNOV_RS16815)

19. XMP:pyrophosphate phosphoribosyltransferase, EC 2.4.2.22, 2.4.2.8
   PRPP + XAN → PPi + H+ + XMP  (cytosol)
   Genes: SNOV_RS16920 or SNOV_RS10400

20. 1-(5-Phospho-D-ribosyl)-5-amino-4-imidazolecarboxylate carboxy-lyase, EC 4.1.1.21
   H+ + 5'-Phosphoribosyl-4-carboxy-5-aminoimidazole → CO2 + AIR  (cytosol)
   Genes: (SNOV_RS15445 and SNOV_RS15450) or SNOV_RS15450 or SNOV_RS15445

21. rxn04457
   5-Hydroxy-2-oxo-4-ureido-2,5-dihydro-1H-imidazole-5-carboxylate → CO2 + (R)-Allantoin  (cytosol)

22. 5-phosphoribosylamine:diphosphate phospho-alpha-D-ribosyltransferase (glutamate-amidating), EC 2.4.2.14
   H2O + L-Glutamine + PRPP → PPi + L-Glutamate + H+ + 5-Phosphoribosylamine  (cytosol)
   Genes: SNOV_RS05380

23. 5-Phospho-D-ribosylamine:glycine ligase (ADP-forming), EC 6.3.4.13
   ATP + Glycine + 5-Phosphoribosylamine → ADP + Phosphate + H+ + GAR  (cytosol)
   Genes: SNOV_RS19490

24. ATP:GDP phosphotransferase, EC 2.7.4.6
   ATP + GDP ⇌ ADP + GTP  (cytosol)
   Genes: SNOV_RS05540

25. ATP:(d)GMP phosphotransferase, EC 2.7.4.12, 2.7.4.8
   ATP + H+ + dGMP ⇌ ADP + dGDP  (cytosol)
   Genes: SNOV_RS12480 and SNOV_RS05460

26. ATP:dGDP phosphotransferase, EC 2.7.4.6
   ATP + dGDP ⇌ ADP + dGTP  (cytosol)
   Genes: SNOV_RS05540

27. GMP:diphosphate 5-phospho-alpha-D-ribosyltransferase, EC 2.4.2.22, 2.4.2.7, 2.4.2.8
   PRPP + Guanine → PPi + H+ + GMP  (cytosol)
   Genes: SNOV_RS16920 or SNOV_RS10400

28. 1-(5-Phosphoribosyl)-5-amino-4-carboxyimidazole:L-aspartate ligase (ADP-forming), EC 6.3.2.6
   ATP + L-Aspartate + 5'-Phosphoribosyl-4-carboxy-5-aminoimidazole → ADP + Phosphate + H+ + SAICAR  (cytosol)
   Genes: SNOV_RS10715

29. ATP:IDP phosphotransferase, EC 2.7.4.6
   ATP + IDP ⇌ ADP + ITP  (cytosol)
   Genes: SNOV_RS05540

30. ADPribose ribophosphohydrolase, EC 3.6.1.-, 3.6.1.13, 3.6.1.21
   H2O + ADPribose → AMP + 2 H+ + ribose-5-phosphate  (cytosol)
   Genes: SNOV_RS01315

31. ATP:sulfate adenylyltransferase, EC 2.7.7.4
   ATP + Sulfate ⇌ PPi + APS  (cytosol)
   Genes: SNOV_RS16300 or SNOV_RS16295

32. ATP:adenylylsulfate 3'-phosphotransferase, EC 2.7.1.25
   ATP + APS ⇌ ADP + 3-phosphoadenylylsulfate + H+  (cytosol)
   Genes: SNOV_RS16295

33. ATP:GTP 3'-diphosphotransferase, EC 2.7.6.5
   ATP + GTP ⇌ AMP + 2 H+ + Guanosine 5'-triphosphate,3'-diphosphate  (cytosol)
   Genes: SNOV_RS08150

34. ATP diphosphate-lyase (cyclizing; 3',5'-cyclic-AMP-forming), EC 4.6.1.1
   ATP → PPi + H+ + cAMP  (cytosol)
   Genes: (SNOV_RS22130 and SNOV_RS20910 and SNOV_RS02805) or (SNOV_RS22130 and SNOV_RS20910 and SNOV_RS02805)

35. Urea amidohydrolase, EC 3.5.1.5
   H2O + 2 H+ + Urea → CO2 + 2 NH3  (cytosol)
   Genes: (SNOV_RS06925 and SNOV_RS06930) or (SNOV_RS06935 and SNOV_RS06945 and SNOV_RS06920 and SNOV_RS06940)

36. ATP:dAMP phosphotransferase, EC 2.7.4.11, 2.7.4.3
   ATP + H+ + dAMP ⇌ ADP + dADP  (cytosol)
   Genes: SNOV_RS07340

37. ATP:dADP phosphotransferase, EC 2.7.4.6
   ATP + dADP ⇌ ADP + dATP  (cytosol)
   Genes: SNOV_RS05540

38. ATP:carbamate phosphotransferase, EC 2.7.2.2
   ATP + CO2 + NH3 ⇌ ADP + 2 H+ + Carbamoylphosphate  (cytosol)
   Genes: SNOV_RS20920

39. Guanine aminohydrolase, EC 3.5.4.3
   H2O + H+ + Guanine → NH3 + XAN  (cytosol)
   Genes: SNOV_RS18860 and SNOV_RS19370 and SNOV_RS17905 and SNOV_RS16810

40. 2'-Deoxyguanosine 5'-triphosphate:oxydized-thioredoxin 2'-oxidoreductase, EC 1.17.4.2
   GTP + trdrd → H2O + dGTP + trdox  (cytosol)

41. 2'-Deoxyadenosine 5'-triphosphate:oxydized-thioredoxin 2'-oxidoreductase, EC 1.17.4.2
   ATP + trdrd → H2O + dATP + trdox  (cytosol)

Genes: SNOV_RS16920, SNOV_RS10695, SNOV_RS02005, SNOV_RS07790, SNOV_RS16815, SNOV_RS16820, SNOV_RS07800, SNOV_RS07795, SNOV_RS16295, SNOV_RS08150, SNOV_RS21200, SNOV_RS07340, SNOV_RS02425, SNOV_RS15445, SNOV_RS15450, SNOV_RS17365, SNOV_RS04810, SNOV_RS05380, SNOV_RS05540, SNOV_RS14840, SNOV_RS12480, SNOV_RS05460, SNOV_RS10400, SNOV_RS10715, SNOV_RS14005, SNOV_RS01315, SNOV_RS19490, SNOV_RS16300, SNOV_RS22130, SNOV_RS20910, SNOV_RS02805, SNOV_RS06925, SNOV_RS06930, SNOV_RS06935, SNOV_RS06945, SNOV_RS06920, SNOV_RS06940, SNOV_RS05570, SNOV_RS00740, SNOV_RS05980, SNOV_RS10100, SNOV_RS04795, SNOV_RS13385, SNOV_RS07675, SNOV_RS20995, SNOV_RS20940, SNOV_RS10730, SNOV_RS10720, SNOV_RS10725, SNOV_RS20920, SNOV_RS18860, SNOV_RS19370, SNOV_RS17905, SNOV_RS16810, SNOV_RS05565